E_coli_KTE31_388739.3_gf_def (MGXlab/DNNGIOR): genome-scale metabolic model of an organism or community that the file does not name
File E_coli_KTE31_388739.3_gf_def.sbml in the GitHub repository MGXlab/DNNGIOR.

The model has 1071 reactions, 1154 metabolites and 0 genes. Metabolites by compartment: cytosol 1076, extracellular space 78.
The model file names no subsystems; reactions are grouped by the subsystem or pathway that their identifiers have in BiGG, VMH, KEGG or MetaCyc, so a group may be only a fragment of its pathway.

Subsystems (reactions, genes):
- Reactions with no subsystem: 269, 0
- Transport: 87, 0
- Purine metabolism: 53, 0
- Pyrimidine metabolism: 42, 0
- Exchange and demand reactions: 37, 0
- Porphyrin and chlorophyll metabolism: 32, 0
- Fatty acid biosynthesis: 31, 0
- Glycine, serine and threonine metabolism: 27, 0
- Valine, leucine and isoleucine degradation: 23, 0
- Cysteine and methionine metabolism: 20, 0
- Arginine and proline metabolism: 20, 0
- Phenylalanine, tyrosine and tryptophan biosynthesis: 16, 0
- Glycolysis / Gluconeogenesis: 15, 0
- Histidine metabolism: 14, 0
- Folate biosynthesis: 14, 0
- Alanine, aspartate and glutamate metabolism: 12, 0
- Pentose phosphate pathway: 12, 0
- Pantothenate and CoA biosynthesis: 12, 0
- Lysine biosynthesis: 12, 0
- Glyoxylate and dicarboxylate metabolism: 12, 0
- Amino sugar and nucleotide sugar metabolism: 11, 0
- Fatty acid elongation: 11, 0
- Pyruvate metabolism: 10, 0
- Phenylalanine metabolism: 10, 0
- Citrate cycle (TCA cycle): 9, 0
- Nicotinate and nicotinamide metabolism: 9, 0
- Fatty Acid Degradation: 9, 0
- biotin biosynthesis I: 9, 0
- One carbon pool by folate: 8, 0
- Lipopolysaccharide biosynthesis: 8, 0
- Valine, leucine and isoleucine biosynthesis: 8, 0
- Glycerophospholipid metabolism: 8, 0
- Tyrosine metabolism: 8, 0
- Peptidoglycan biosynthesis: 7, 0
- Ubiquinone and other terpenoid-quinone biosynthesis: 7, 0
- Terpenoid backbone biosynthesis: 7, 0
- Tryptophan metabolism: 7, 0
- Biotin metabolism: 6, 0
- Vitamin B6 metabolism: 6, 0
- Benzoate degradation: 6, 0
- Riboflavin metabolism: 6, 0
- Thiamine metabolism: 6, 0
- Methane metabolism: 5, 0
- Fructose and mannose metabolism: 5, 0
- Streptomycin biosynthesis: 5, 0
- molybdenum cofactor biosynthesis: 4, 0
- Galactose metabolism: 4, 0
- Propanoate metabolism: 4, 0
- beta-Alanine metabolism: 4, 0
- Nitrogen metabolism: 4, 0
- Lysine degradation: 3, 0
- Glutathione metabolism: 3, 0
- gramicidin S biosynthesis: 3, 0
- D-Glutamine and D-glutamate metabolism: 3, 0
- superpathway of chorismate metabolism: 3, 0
- Synthesis and degradation of ketone bodies: 3, 0
- Glycerolipid metabolism: 3, 0
- Butanoate metabolism: 2, 0
- glycerol-3-phosphate to cytochrome bo oxidase electron transfer: 2, 0
- peptidoglycan biosynthesis IV (Enterococcus faecium): 2, 0
- Taurine and hypotaurine metabolism: 2, 0
- Chloroalkane and chloroalkene degradation: 2, 0
- D-Alanine metabolism: 2, 0
- aerobic respiration I (cytochrome c): 2, 0
- bis(guanylyl molybdenum cofactor) biosynthesis: 2, 0
- yersiniabactin biosynthesis: 2, 0
- Carbon fixation in photosynthetic organisms: 2, 0
- Pentose and glucuronate interconversions: 2, 0
- Inositol phosphate metabolism: 2, 0
- Sulfur metabolism: 2, 0
- Biosynthesis of 12-, 14- and 16-membered macrolides: 2, 0
- Aminobenzoate degradation: 2, 0
- adenosylcobalamin biosynthesis II (aerobic): 2, 0
- nitrogen fixation II (flavodoxin): 1, 0
- choline-O-sulfate degradation: 1, 0
- L-arginine degradation VII (arginase 3 pathway): 1, 0
- thiazole biosynthesis II (aerobic bacteria): 1, 0
- ATP biosynthesis: 1, 0
- superpathway of methylglyoxal degradation: 1, 0
- superpathway of (Kdo)2-lipid A biosynthesis: 1, 0
- Starch and sucrose metabolism: 1, 0
- lovastatin biosynthesis: 1, 0
- pentose phosphate pathway (oxidative branch) I: 1, 0
- thiosulfate disproportionation II (cytochrome): 1, 0
- muropeptide degradation: 1, 0
- biotin biosynthesis II: 1, 0
- L-carnitine degradation I: 1, 0
- phenylmercury acetate degradation: 1, 0
- Geraniol degradation: 1, 0
- formaldehyde oxidation II (glutathione-dependent): 1, 0
- Aminoacyl-tRNA biosynthesis: 1, 0
- guanylyl molybdenum cofactor biosynthesis: 1, 0
- sporopollenin precursors biosynthesis: 1, 0
- adenosylcobalamin biosynthesis I (anaerobic): 1, 0
- L-phenylalanine degradation III: 1, 0
- L-lysine biosynthesis I: 1, 0
- indolmycin biosynthesis: 1, 0
- Selenocompound metabolism: 1, 0
- bis(tungstenpterin) cofactor biosynthesis: 1, 0
- lipoate biosynthesis and incorporation III (Bacillus): 1, 0
- pyruvate fermentation to acetate and lactate I: 1, 0
- Styrene degradation: 1, 0
- (aminomethyl)phosphonate degradation: 1, 0
- Phosphonate and phosphinate metabolism: 1, 0
- 9-decynoate biosynthesis: 1, 0
- narbomycin, pikromycin and novapikromycin biosynthesis: 1, 0
- Carbon fixation pathways in prokaryotes: 1, 0
- rubber biosynthesis: 1, 0
- L-carnitine degradation II: 1, 0
- Biosynthesis of unsaturated fatty acids: 1, 0
- superoxide radicals degradation: 1, 0
- methylerythritol phosphate pathway I: 1, 0
- ethylmalonyl-CoA pathway: 1, 0
- glutathionylspermidine biosynthesis: 1, 0
- L-histidine degradation V: 1, 0
- dissimilatory sulfate reduction II (to thiosulfate): 1, 0
- methanogenesis from trimethylamine: 1, 0
- L-histidine degradation III: 1, 0
- N10-formyl-tetrahydrofolate biosynthesis: 1, 0
- cytidylyl molybdenum cofactor biosynthesis: 1, 0